Pathway: Carbon metabolism - Rhodococcus sp. WAY2
KEGG pathway rhwy01200
Organism: Rhodococcus sp. WAY2 (Prokaryotes > Bacteria > Actinomycetota > Rhodococcus)
Projected from a reference pathway through KEGG orthologs, so not all of it need apply to this organism.
Only part of this genome's gene assignments is listed here.
Class: Pathway map

Carbon metabolism is the most basic aspect of life. This map presents an overall view of central carbon metabolism, where the number of carbons is shown for each compound denoted by a circle, excluding a cofactor (CoA, CoM, THF, or THMPT) that is replaced by an asterisk. The map contains carbon utilization pathways of glycolysis (map00010), pentose phosphate pathway (map00030), and citrate cycle (map00020), and six known carbon fixation pathways (map00710 and map00720) as well as some pathways of methane metabolism (map00680). The six carbon fixation pathways are: (1) reductive pentose phosphate cycle (Calvin cycle) in plants and cyanobacteria that perform oxygenic photosynthesis, (2) reductive citrate cycle in photosynthetic green sulfur bacteria and some chemolithoautotrophs, (3) 3-hydroxypropionate bi-cycle in photosynthetic green nonsulfur bacteria, two variants of 4-hydroxybutyrate pathways in Crenarchaeota called (4) hydroxypropionate-hydroxybutyrate cycle and (5) dicarboxylate-hydroxybutyrate cycle, and (6) reductive acetyl-CoA pathway in methanogenic bacteria.

Glycolysis (Embden-Meyerhof pathway), glucose => pyruvate (module M00001, complete in this genome):
1) alpha-D-Glucose => alpha-D-Glucose 6-phosphate. Polyphosphate + alpha-D-Glucose <=> Polyphosphate + alpha-D-Glucose 6-phosphate (R02189, EC 2.7.1.63). Catalysed by polyphosphate glucokinase: ppgK (GFS60_05921).
2) alpha-D-Glucose 6-phosphate <=> D-Fructose 6-phosphate (R13199, EC 5.3.1.9). Catalysed by glucose-6-phosphate isomerase: pgi (GFS60_00211), pgi (GFS60_04793).
3) D-Fructose 6-phosphate => D-Fructose 1,6-bisphosphate. ATP + D-Fructose 6-phosphate <=> ADP + D-Fructose 1,6-bisphosphate (R00756, EC 2.7.1.11). Catalysed by ATP-dependent phosphofructokinase / diphosphate-dependent phosphofructokinase: pfkA (GFS60_05687).
4) D-Fructose 1,6-bisphosphate <=> Glycerone phosphate + D-Glyceraldehyde 3-phosphate (R01068, EC 4.1.2.13). Catalysed by fructose-bisphosphate aldolase, class II: fba (GFS60_04763).
5) Glycerone phosphate <=> D-Glyceraldehyde 3-phosphate. D-Glyceraldehyde 3-phosphate <=> Glycerone phosphate (R01015, EC 5.3.1.1). Catalysed by triosephosphate isomerase (TIM): tpiA (GFS60_03314).
6) D-Glyceraldehyde 3-phosphate <=> 3-Phospho-D-glyceroyl phosphate. D-Glyceraldehyde 3-phosphate + Orthophosphate + NAD+ <=> 3-Phospho-D-glyceroyl phosphate + NADH + H+ (R01061, EC 1.2.1.12). Catalysed by glyceraldehyde 3-phosphate dehydrogenase (phosphorylating): gap (GFS60_03316), gap (GFS60_03495).
7) 3-Phospho-D-glyceroyl phosphate <=> 3-Phospho-D-glycerate. ATP + 3-Phospho-D-glycerate <=> ADP + 3-Phospho-D-glyceroyl phosphate (R01512, EC 2.7.2.3). Catalysed by phosphoglycerate kinase: pgk (GFS60_03315).
8) 3-Phospho-D-glycerate <=> 2-Phospho-D-glycerate. 2-Phospho-D-glycerate <=> 3-Phospho-D-glycerate (R01518, EC 5.4.2.11). Catalysed by 2,3-bisphosphoglycerate-dependent phosphoglycerate mutase: gpmA (GFS60_01677).
9) 2-Phospho-D-glycerate <=> Phosphoenolpyruvate. 2-Phospho-D-glycerate <=> Phosphoenolpyruvate + H2O (R00658, EC 4.2.1.11). Catalysed by enolase 1/2/3: eno (GFS60_05009).
10) Phosphoenolpyruvate => Pyruvate. ATP + Pyruvate <=> ADP + Phosphoenolpyruvate (R00200, EC 2.7.1.40). Catalysed by pyruvate kinase: pyk (GFS60_02762).

Pentose phosphate pathway, oxidative phase, glucose-6P => ribulose-5P (module M00006, complete in this genome):
1) beta-D-Glucose 6-phosphate => D-Glucono-1,5-lactone 6-phosphate. beta-D-Glucose 6-phosphate + NADP+ <=> D-Glucono-1,5-lactone 6-phosphate + NADPH + H+ (R02736, EC 1.1.1.363, 1.1.1.49). Catalysed by glucose-6-phosphate 1-dehydrogenase: zwf (GFS60_03309), zwf (GFS60_03966), zwf (GFS60_04892), zwf4 (GFS60_06075). Alternatively: beta-D-Glucose 6-phosphate + NAD+ <=> D-Glucono-1,5-lactone 6-phosphate + NADH + H+ (R10907, EC 1.1.1.363). Catalysed by glucose-6-phosphate 1-dehydrogenase: zwf, zwf4.
2) D-Glucono-1,5-lactone 6-phosphate => 6-Phospho-D-gluconate. D-Glucono-1,5-lactone 6-phosphate + H2O <=> 6-Phospho-D-gluconate (R02035, EC 3.1.1.31). Catalysed by 6-phosphogluconolactonase: pgl (GFS60_03311), pgl (GFS60_06541).
3) 6-Phospho-D-gluconate => D-Ribulose 5-phosphate. 6-Phospho-D-gluconate + NADP+ <=> D-Ribulose 5-phosphate + CO2 + NADPH + H+ (R01528, EC 1.1.1.44). Catalysed by 6-phosphogluconate dehydrogenase: gnd1 (GFS60_00003), gnd (GFS60_00209), gnd3 (GFS60_03201), gnd4 (GFS60_06074), gnd (GFS60_06553). Alternatively: 6-Phospho-D-gluconate + NAD+ <=> D-Ribulose 5-phosphate + CO2 + NADH + H+ (R10221, EC 1.1.1.343). Catalysed by 6-phosphogluconate dehydrogenase: gnd1, gnd, gnd3, gnd4.

Entner-Doudoroff pathway, glucose-6P => glyceraldehyde-3P + pyruvate (module M00008, complete in this genome):
1) beta-D-Glucose 6-phosphate => D-Glucono-1,5-lactone 6-phosphate. Reaction R02736 (zwf, zwf4), as in step 1 of module M00006.
2) D-Glucono-1,5-lactone 6-phosphate => 6-Phospho-D-gluconate. Reaction R02035 (pgl), as in step 2 of module M00006.
3) 6-Phospho-D-gluconate => 2-Dehydro-3-deoxy-6-phospho-D-gluconate. 6-Phospho-D-gluconate <=> 2-Dehydro-3-deoxy-6-phospho-D-gluconate + H2O (R02036, EC 4.2.1.12). Catalysed by phosphogluconate dehydratase: edd (GFS60_03967).
4) 2-Dehydro-3-deoxy-6-phospho-D-gluconate <=> D-Glyceraldehyde 3-phosphate + Pyruvate (R05605, EC 4.1.2.14). Catalysed by 2-dehydro-3-deoxyphosphogluconate aldolase / (4S)-4-hydroxy-2-oxoglutarate aldolase: eda (GFS60_03968).

Phosphate acetyltransferase-acetate kinase pathway, acetyl-CoA => acetate (module M00579, complete in this genome):
1) Acetyl-CoA <=> Acetyl phosphate. Acetyl-CoA + Orthophosphate <=> CoA + Acetyl phosphate (R00230, EC 2.3.1.8). Catalysed by phosphate acetyltransferase: pta (GFS60_01551).
2) Acetyl phosphate <=> Acetate. ATP + Acetate <=> ADP + Acetyl phosphate (R00315, EC 2.7.2.1). Catalysed by acetate kinase: ackA (GFS60_01552).

CAM (Crassulacean acid metabolism), dark (module M00168, complete in this genome):
1) Phosphoenolpyruvate + CO2 => Oxaloacetate. Orthophosphate + Oxaloacetate <=> H2O + Phosphoenolpyruvate + CO2 (R00345, EC 4.1.1.31). Catalysed by phosphoenolpyruvate carboxylase: ppc (GFS60_03312).
2) Oxaloacetate <=> (S)-Malate. (S)-Malate + NAD+ <=> Oxaloacetate + NADH + H+ (R00342, EC 1.1.1.37). Catalysed by malate dehydrogenase: mdh (GFS60_04565).

Reductive citrate cycle (Arnon-Buchanan cycle) (module M00173, partly present):
1) Acetyl-CoA <=> Pyruvate. 2 Reduced ferredoxin + Acetyl-CoA + CO2 + 2 H+ <=> 2 Oxidized ferredoxin + Pyruvate + CoA (R01196, EC 1.2.7.11). Catalysed by 2-oxoglutarate/2-oxoacid ferredoxin oxidoreductase subunit alpha: korA (GFS60_03946); 2-oxoglutarate/2-oxoacid ferredoxin oxidoreductase subunit beta: korB (GFS60_03947).
2) Pyruvate => Phosphoenolpyruvate. Reaction R00199 or R00206.
3) Phosphoenolpyruvate => Oxaloacetate. Reaction R00345 (ppc), as in step 1 of module M00168.
* Alternative to steps 2-3: Pyruvate => Oxaloacetate. ATP + Pyruvate + HCO3- <=> ADP + Orthophosphate + Oxaloacetate (R00344, EC 6.4.1.1). Catalysed by pyruvate carboxylase: pyc (GFS60_05727).
4) Oxaloacetate <=> (S)-Malate. Reaction R00342 (mdh), as in step 2 of module M00168.
5) (S)-Malate <=> Fumarate. (S)-Malate <=> Fumarate + H2O (R01082, EC 4.2.1.2). Catalysed by fumarate hydratase, class I: fumB (GFS60_05129).
6) Fumarate <=> Succinate. Quinone + Succinate <=> Hydroquinone + Fumarate (R02164, EC 1.3.5.1). Catalysed by succinate dehydrogenase flavoprotein subunit: sdhA (GFS60_02720), sdhA (GFS60_05455); succinate dehydrogenase iron-sulfur subunit: sdhB (GFS60_02721), sdhB (GFS60_05454).
7) Succinate <=> Succinyl-CoA. ATP + Succinate + CoA <=> ADP + Orthophosphate + Succinyl-CoA (R00405, EC 6.2.1.5). Catalysed by succinyl-CoA synthetase alpha subunit: sucD (GFS60_04802); succinyl-CoA synthetase beta subunit: sucC (GFS60_04801).
8) Succinyl-CoA <=> 2-Oxoglutarate. 2 Reduced ferredoxin + Succinyl-CoA + CO2 + 2 H+ <=> 2 Oxidized ferredoxin + 2-Oxoglutarate + CoA (R01197, EC 1.2.7.11, 1.2.7.3). Catalysed by 2-oxoglutarate/2-oxoacid ferredoxin oxidoreductase subunit alpha: korA; 2-oxoglutarate/2-oxoacid ferredoxin oxidoreductase subunit beta: korB.
9) 2-Oxoglutarate <=> Isocitrate. Isocitrate + NADP+ <=> 2-Oxoglutarate + CO2 + NADPH + H+ (R00267, EC 1.1.1.42). Catalysed by isocitrate dehydrogenase: icd (GFS60_01452), icd (GFS60_05446).
10) Isocitrate => cis-Aconitate. Reaction R01900.
11) cis-Aconitate => Citrate. Reaction R01325.
12) Citrate => (3S)-Citryl-CoA. Reaction R01322.
13) (3S)-Citryl-CoA => Oxaloacetate + Acetyl-CoA. Reaction R00354.

Pentose phosphate pathway (Pentose phosphate cycle) (module M00004, partly present):
1) beta-D-Glucose 6-phosphate => D-Glucono-1,5-lactone 6-phosphate. Reaction R02736 (zwf, zwf4), as in step 1 of module M00006. Alternatively: Reaction R10907 (zwf, zwf4), as in step 1 of module M00006.
2) D-Glucono-1,5-lactone 6-phosphate => 6-Phospho-D-gluconate. Reaction R02035 (pgl), as in step 2 of module M00006.
3) 6-Phospho-D-gluconate => D-Ribulose 5-phosphate. Reaction R01528 (gnd1, gnd, gnd3, gnd4), as in step 3 of module M00006. Alternatively: Reaction R10221 (gnd1, gnd, gnd3, gnd4), as in step 3 of module M00006.
4) D-Ribulose 5-phosphate <=> D-Xylulose 5-phosphate. Reaction R01529.
5) From the product of step 3: D-Ribulose 5-phosphate <=> D-Ribose 5-phosphate. D-Ribose 5-phosphate <=> D-Ribulose 5-phosphate (R01056, EC 5.3.1.6). Catalysed by ribose 5-phosphate isomerase B: rpiB (GFS60_02389).
6) D-Ribose 5-phosphate + D-Xylulose 5-phosphate <=> Sedoheptulose 7-phosphate + D-Glyceraldehyde 3-phosphate. Reaction R01641.
7) Sedoheptulose 7-phosphate + D-Glyceraldehyde 3-phosphate <=> D-Erythrose 4-phosphate + D-Fructose 6-phosphate (R08575, EC 2.2.1.2). Catalysed by transaldolase: tal (GFS60_03308), tal (GFS60_06558).
8) D-Erythrose 4-phosphate + D-Xylulose 5-phosphate <=> D-Fructose 6-phosphate + D-Glyceraldehyde 3-phosphate. Reaction R01067.
9) D-Fructose 6-phosphate <=> alpha-D-Glucose 6-phosphate. Reaction R13199 (pgi), as in step 2 of module M00001.
10) alpha-D-Glucose 6-phosphate <=> beta-D-Glucose 6-phosphate (R02739, EC 5.3.1.9). Catalysed by glucose-6-phosphate isomerase: pgi.

Reductive pentose phosphate cycle (Calvin cycle) (module M00165, partly present):
1) CO2 + D-Ribulose 1,5-bisphosphate => 3-Phospho-D-glycerate. Reaction R00024.
2) 3-Phospho-D-glycerate <=> 3-Phospho-D-glyceroyl phosphate. Reaction R01512 (pgk), as in step 7 of module M00001.
3) 3-Phospho-D-glyceroyl phosphate <=> D-Glyceraldehyde 3-phosphate. Reaction R01061 (gap), as in step 6 of module M00001.
4) D-Glyceraldehyde 3-phosphate <=> Glycerone phosphate. Reaction R01015 (tpiA), as in step 5 of module M00001.
5) D-Glyceraldehyde 3-phosphate + Glycerone phosphate <=> D-Fructose 1,6-bisphosphate. Reaction R01068 (fba), as in step 4 of module M00001.
6) D-Fructose 1,6-bisphosphate => D-Fructose 6-phosphate. D-Fructose 1,6-bisphosphate + H2O <=> D-Fructose 6-phosphate + Orthophosphate (R00762, EC 3.1.3.11). Catalysed by fructose-1,6-bisphosphatase II: glpX (GFS60_05050), glpX (GFS60_06554).
7) D-Fructose 6-phosphate + D-Glyceraldehyde 3-phosphate <=> D-Erythrose 4-phosphate + D-Xylulose 5-phosphate. Reaction R01067.
8) D-Erythrose 4-phosphate + Glycerone phosphate => Sedoheptulose 1,7-bisphosphate. Sedoheptulose 1,7-bisphosphate <=> Glycerone phosphate + D-Erythrose 4-phosphate (R01829, EC 4.1.2.13). Catalysed by fructose-bisphosphate aldolase, class II: fba.
9) From the product of step 7: D-Erythrose 4-phosphate + D-Fructose 6-phosphate <=> Sedoheptulose 7-phosphate + D-Glyceraldehyde 3-phosphate. Reaction R08575 (tal), as in step 7 of module M00004.
10) From the product of step 8: Sedoheptulose 1,7-bisphosphate => Sedoheptulose 7-phosphate. Reaction R01845.
11) Sedoheptulose 7-phosphate + D-Glyceraldehyde 3-phosphate <=> D-Ribose 5-phosphate + D-Xylulose 5-phosphate. Reaction R01641.
12) D-Ribose 5-phosphate <=> D-Ribulose 5-phosphate. Reaction R01056 (rpiB), as in step 5 of module M00004.
13) From the product of step 11: D-Xylulose 5-phosphate <=> D-Ribulose 5-phosphate. Reaction R01529.
14) D-Ribulose 5-phosphate => D-Ribulose 1,5-bisphosphate. Reaction R01523.

Further reactions:
* 3-Hydroxypropionyl-CoA => Propenoyl-CoA. 3-Hydroxypropionyl-CoA <=> Propenoyl-CoA + H2O (R03045, EC 4.2.1.116, 4.2.1.17). Catalysed by 3-hydroxyacyl-CoA dehydrogenase / enoyl-CoA hydratase / 3-hydroxybutyryl-CoA epimerase: fadB (GFS60_00601), fadB (GFS60_07227); 3-hydroxypropionyl-coenzyme A dehydratase: echA (GFS60_03543).
* (R)-Methylmalonyl-CoA <=> Succinyl-CoA (R00833, EC 5.4.99.2). Catalysed by methylmalonyl-CoA mutase: mutB (GFS60_03263), mutA (GFS60_03264); methylmalonyl-CoA mutase, C-terminal domain: GFS60_01057.
* Crotonoyl-CoA <=> (S)-3-Hydroxybutanoyl-CoA. (S)-3-Hydroxybutanoyl-CoA <=> Crotonoyl-CoA + H2O (R03026, EC 4.2.1.150, 4.2.1.17). Catalysed by short-chain-enoyl-CoA hydratase: GFS60_03025; 3-hydroxyacyl-CoA dehydrogenase / enoyl-CoA hydratase / 3-hydroxybutyryl-CoA epimerase: fadB.
* (S)-3-Hydroxybutanoyl-CoA <=> Acetoacetyl-CoA. (S)-3-Hydroxybutanoyl-CoA + NAD+ <=> Acetoacetyl-CoA + NADH + H+ (R01975, EC 1.1.1.35). Catalysed by 3-hydroxyacyl-CoA dehydrogenase / enoyl-CoA hydratase / 3-hydroxybutyryl-CoA epimerase: fadB.
* Acetoacetyl-CoA <=> Acetyl-CoA. 2 Acetyl-CoA <=> CoA + Acetoacetyl-CoA (R00238, EC 2.3.1.9). Catalysed by acetyl-CoA C-acetyltransferase: GFS60_01071, fadA (GFS60_01343), fadA (GFS60_02000).
* Hydrogen peroxide => Oxygen. 2 Hydrogen peroxide <=> Oxygen + 2 H2O (R00009, EC 1.11.1.6). Catalysed by catalase: katE (GFS60_00348), katA (GFS60_00666).
* Glycine => L-Serine. 5,10-Methylenetetrahydrofolate + Glycine + H2O <=> Tetrahydrofolate + L-Serine (R00945, EC 2.1.2.1). Catalysed by glycine hydroxymethyltransferase: glyA (GFS60_04826), glyA (GFS60_05045).
* Glycine => Ammonia. Glycine + Tetrahydrofolate + NAD+ <=> 5,10-Methylenetetrahydrofolate + Ammonia + CO2 + NADH + H+ (R01221, EC 1.4.1.27). Catalysed by dihydrolipoyl dehydrogenase: lpd (GFS60_01613), lpd (GFS60_01976), lpd (GFS60_03504), lpd (GFS60_03583); glycine cleavage system H protein: GFS60_04818.
* (S)-Malate <=> Pyruvate. (S)-Malate + NAD+ <=> Pyruvate + CO2 + NADH + H+ (R00214, EC 1.1.1.38). Catalysed by malate dehydrogenase (oxaloacetate-decarboxylating): mdh (GFS60_01899), mdh (GFS60_05213), mdh1 (GFS60_06238), mdh (GFS60_06914).
* 5,10-Methylenetetrahydrofolate => 5-Methyltetrahydrofolate. 5-Methyltetrahydrofolate + NAD+ <=> 5,10-Methylenetetrahydrofolate + NADH + H+ (R07168, EC 1.5.1.54). Catalysed by methylenetetrahydrofolate reductase (NADH): metF (GFS60_02660).
* Propanoyl-CoA => Propenoyl-CoA. Propanoyl-CoA + Oxygen <=> Propenoyl-CoA + Hydrogen peroxide (R12356, EC 1.3.3.6). Catalysed by acyl-CoA oxidase: acx (GFS60_01700).
* 3-Oxopropanoate => Acetyl-CoA. 3-Oxopropanoate + CoA + NAD+ <=> Acetyl-CoA + CO2 + NADH + H+ (R00705, EC 1.2.1.18, 1.2.1.27). Catalysed by malonate-semialdehyde dehydrogenase (acetylating) / methylmalonate-semialdehyde dehydrogenase: mmsA (GFS60_00145), mmsA (GFS60_02244).
* 3-Oxopropanoate => Acetyl-CoA. 3-Oxopropanoate + CoA + NADP+ <=> Acetyl-CoA + CO2 + NADPH + H+ (R00706, EC 1.2.1.18). Catalysed by malonate-semialdehyde dehydrogenase (acetylating) / methylmalonate-semialdehyde dehydrogenase: mmsA.
* Dihydrolipoylprotein => Lipoylprotein. Dihydrolipoylprotein + NAD+ <=> Lipoylprotein + NADH + H+ (R03815, EC 1.8.1.4). Catalysed by dihydrolipoyl dehydrogenase: lpd.
* 3-Phosphonooxypyruvate => O-Phospho-L-serine. O-Phospho-L-serine + 2-Oxoglutarate <=> 3-Phosphonooxypyruvate + L-Glutamate (R04173, EC 2.6.1.52). Catalysed by phosphoserine aminotransferase: serC (GFS60_01429).
* O-Acetyl-L-serine + Hydrogen sulfide => L-Cysteine. O-Acetyl-L-serine + Hydrogen sulfide <=> L-Cysteine + Acetate (R00897, EC 2.5.1.47). Catalysed by cysteine synthase: cysK (GFS60_01715).
* Methane => Methanol. Methane + Oxygen + NADH + H+ <=> Methanol + NAD+ + H2O (R01142, EC 1.14.13.25). Catalysed by methane monooxygenase component C: mmoC (GFS60_07615).
* Methane => Methanol. Methane + Hydroquinone + Oxygen <=> Methanol + Quinone + H2O (R09518, EC 1.14.18.3). Catalysed by methane monooxygenase subunit A: pmoA (GFS60_07656); methane/ammonia monooxygenase subunit C: pmoC (GFS60_07657).
* D-Ribose 5-phosphate <=> 5-Phospho-alpha-D-ribose 1-diphosphate. ATP + D-Ribose 5-phosphate <=> AMP + 5-Phospho-alpha-D-ribose 1-diphosphate (R01049, EC 2.7.6.1). Catalysed by ribose-phosphate pyrophosphokinase: glmU (GFS60_04996), prs (GFS60_06543).
* Isocitrate => Glyoxylate. Isocitrate <=> Succinate + Glyoxylate (R00479, EC 4.1.3.1). Catalysed by isocitrate/methylisocitrate lyase: aceA (GFS60_01628).
* Pyruvate => Acetyl-CoA. Pyruvate + CoA + NAD+ <=> Acetyl-CoA + CO2 + NADH + H+ (R00209, EC 1.2.1.104). Catalysed by pyruvate dehydrogenase E1 component: aceE (GFS60_02567); dihydrolipoyl dehydrogenase: lpd; pyruvate dehydrogenase E2 component (dihydrolipoyllysine-residue acetyltransferase): pdhC (GFS60_03584).
* Butanoyl-CoA => Crotonoyl-CoA. Butanoyl-CoA + FAD <=> FADH2 + Crotonoyl-CoA (R01175, EC 1.3.3.6). Catalysed by acyl-CoA oxidase: acx.
* 2-Oxoglutarate => Succinyl-CoA. 2-Oxoglutarate + CoA + NAD+ <=> Succinyl-CoA + CO2 + NADH + H+ (R08549, EC 1.2.1.105). Catalysed by dihydrolipoyl dehydrogenase: lpd; multifunctional 2-oxoglutarate metabolism enzyme: sucA (GFS60_05223).
* alpha-D-Glucose 6-phosphate <=> beta-D-Fructose 6-phosphate (R02740, EC 5.3.1.9). Catalysed by glucose-6-phosphate isomerase: pgi.
* D-Gluconic acid => 6-Phospho-D-gluconate. ATP + D-Gluconic acid <=> ADP + 6-Phospho-D-gluconate (R01737, EC 2.7.1.12). Catalysed by gluconokinase: gntK (GFS60_03973).
* Formaldehyde => Formate. S-(Hydroxymethyl)glutathione + NAD+ <=> S-Formylglutathione + NADH + H+ (R06983, EC 1.1.1.284). Catalysed by S-(hydroxymethyl)glutathione dehydrogenase / alcohol dehydrogenase: GFS60_04432.

Modules complete in this genome:
* Formaldehyde assimilation, ribulose monophosphate pathway (M00345)
* Citrate cycle, first carbon oxidation, oxaloacetate => 2-oxoglutarate (M00010)
* Glyoxylate cycle (M00012)
* Glycolysis, core module involving three-carbon compounds (M00002)
* PRPP biosynthesis, ribose-5P => PRPP (M00005)
* Pentose phosphate pathway, oxidative phase, glucose-6P => ribulose-5P (M00006)
* Glycolysis (Embden-Meyerhof pathway), glucose => pyruvate (M00001)
* Pentose phosphate pathway, non-oxidative phase, fructose-6P => ribose-5P (M00007)
* Entner-Doudoroff pathway, glucose-6P => glyceraldehyde-3P + pyruvate (M00008)
* Phosphate acetyltransferase-acetate kinase pathway, acetyl-CoA => acetate (M00579)
* CAM (Crassulacean acid metabolism), dark (M00168)
* Pyruvate oxidation, pyruvate => acetyl-CoA (M00307)
